# Valine, leucine and isoleucine degradation - Pseudomonas sp. SXM-1
KEGG pathway pssx00280
Organism: Pseudomonas sp. SXM-1 (Prokaryotes > Bacteria > other Gammaproteobacteria > Pseudomonas)
Projected from a reference pathway through KEGG orthologs, so not all of it need apply to this organism.
Only part of this genome's gene assignments is listed here.
Class: Metabolism > Amino acid metabolism

[Reactions]
- L-Leucine <=> 4-Methyl-2-oxopentanoate. L-Leucine + 2-Oxoglutarate <=> 4-Methyl-2-oxopentanoate + L-Glutamate (R01090, EC 2.6.1.42). Catalysed by branched-chain amino acid aminotransferase: DCC84_23055.
- Enzyme N6-(dihydrolipoyl)lysine => Enzyme N6-(lipoyl)lysine. Enzyme N6-(dihydrolipoyl)lysine + NAD+ <=> Enzyme N6-(lipoyl)lysine + NADH + H+ (R07618, EC 1.8.1.4). Catalysed by dihydrolipoyl dehydrogenase: lpdA (DCC84_23050), lpdA (DCC84_24350).
- 2-Methylbut-2-enoyl-CoA => (2S,3S)-3-Hydroxy-2-methylbutanoyl-CoA. (2S,3S)-3-Hydroxy-2-methylbutanoyl-CoA <=> 2-Methylbut-2-enoyl-CoA + H2O (R04204, EC 4.2.1.17). Catalysed by enoyl-CoA hydratase: DCC84_11520; 3-hydroxyacyl-CoA dehydrogenase / enoyl-CoA hydratase / 3-hydroxybutyryl-CoA epimerase / enoyl-CoA isomerase: fadB (DCC84_08740).
- (2S,3S)-3-Hydroxy-2-methylbutanoyl-CoA <=> 2-Methylacetoacetyl-CoA. (2S,3S)-3-Hydroxy-2-methylbutanoyl-CoA + NAD+ <=> 2-Methylacetoacetyl-CoA + NADH + H+ (R04203, EC 1.1.1.35). Catalysed by 3-hydroxyacyl-CoA dehydrogenase / enoyl-CoA hydratase / 3-hydroxybutyryl-CoA epimerase / enoyl-CoA isomerase: fadB.
- 2-Methylprop-2-enoyl-CoA => (S)-3-Hydroxyisobutyryl-CoA. 2-Methylprop-2-enoyl-CoA + H2O <=> (S)-3-Hydroxyisobutyryl-CoA (R04224, EC 4.2.1.17). Catalysed by enoyl-CoA hydratase: DCC84_11520; 3-hydroxyacyl-CoA dehydrogenase / enoyl-CoA hydratase / 3-hydroxybutyryl-CoA epimerase / enoyl-CoA isomerase: fadB.
- (S)-3-Hydroxyisobutyrate <=> (S)-Methylmalonate semialdehyde. (S)-3-Hydroxyisobutyrate + NAD+ <=> (S)-Methylmalonate semialdehyde + NADH + H+ (R05066, EC 1.1.1.31). Catalysed by 3-hydroxyisobutyrate dehydrogenase: mmsB (DCC84_03640).
- 3-Methylcrotonyl-CoA <=> 3-Hydroxyisovaleryl-CoA. 3-Hydroxyisovaleryl-CoA <=> 3-Methylcrotonyl-CoA + H2O (R04137, EC 4.2.1.17). Catalysed by enoyl-CoA hydratase: DCC84_11520; 3-hydroxyacyl-CoA dehydrogenase / enoyl-CoA hydratase / 3-hydroxybutyryl-CoA epimerase / enoyl-CoA isomerase: fadB.
- Acetoacetate <=> Acetoacetyl-CoA. Succinyl-CoA + Acetoacetate <=> Succinate + Acetoacetyl-CoA (R00410, EC 2.8.3.5). Catalysed by 3-oxoacid CoA-transferase subunit B: DCC84_20865.
- L-Valine <=> 3-Methyl-2-oxobutanoic acid. L-Valine + 2-Oxoglutarate <=> 3-Methyl-2-oxobutanoic acid + L-Glutamate (R01214, EC 2.6.1.42). Catalysed by branched-chain amino acid aminotransferase: DCC84_23055.
- 2-Methyl-3-oxopropanoate => Propanoyl-CoA. 2-Methyl-3-oxopropanoate + CoA + NAD+ <=> Propanoyl-CoA + CO2 + NADH + H+ (R00922, EC 1.2.1.27). Catalysed by malonate-semialdehyde dehydrogenase (acetylating) / methylmalonate-semialdehyde dehydrogenase: DCC84_19945.
- L-Isoleucine <=> (S)-3-Methyl-2-oxopentanoic acid. L-Isoleucine + 2-Oxoglutarate <=> (S)-3-Methyl-2-oxopentanoic acid + L-Glutamate (R02199, EC 2.6.1.42). Catalysed by branched-chain amino acid aminotransferase: DCC84_23055.
- L-3-Aminoisobutanoate <=> (S)-Methylmalonate semialdehyde. L-3-Aminoisobutanoate + 2-Oxoglutarate <=> (S)-Methylmalonate semialdehyde + L-Glutamate (R04188, EC 2.6.1.22). Catalysed by 4-aminobutyrate aminotransferase / (S)-3-amino-2-methylpropionate transaminase / 5-aminovalerate transaminase: DCC84_27785.
